Methionine Metabolism in an organism or community that the file does not name
Subsystem of NT5076 (franciscozorrilla/melanie_screen_GEMs), a genome-scale metabolic model of an organism or community that the file does not name. It holds 18 reactions and 15 genes.
The model file names no subsystems; reactions are grouped by the subsystem or pathway that their identifiers have in BiGG, VMH, KEGG or MetaCyc, so a group may be only a fragment of its pathway.

1. Homoserine O trans acetylase, EC 2.3.1.31
   Acetyl-CoA + L-Homoserine ⇌ CoA + O Acetyl L homoserine  (cytosol)
   Genes: NZ_AAXA02000013_1_298 or NZ_AAXA02000016_1_110

2. O acetylhomoserine  thiol  lyase, EC 2.5.1.49
   Hydrogen sulfide + O Acetyl L homoserine → Acetate + H+ + L-Homocysteine  (cytosol)
   Genes: NZ_AAXA02000013_1_69 or NZ_AAXA02000015_1_715 or NZ_AAXA02000016_1_110

3. Adenosylhomocysteinase, EC 3.3.1.1
   S-Adenosyl-L-homocysteine + H2O ⇌ Adenosine + L-Homocysteine  (cytosol)

4. Methionine synthase, EC 2.1.1.13
   5-Methyltetrahydrofolate + L-Homocysteine → H+ + L-Methionine + 5,6,7,8-Tetrahydrofolate  (cytosol)
   Genes: NZ_AAXA02000003_1_39 or NZ_AAXA02000015_1_63

5. Methionine adenosyltransferase, EC 2.5.1.6
   ATP + H2O + L-Methionine → S-Adenosyl-L-methionine + Phosphate + Diphosphate  (cytosol)
   Genes: NZ_AAXA02000011_1_94

6. Cytosine 5 methyltransferase, EC 2.1.1.37
   S-Adenosyl-L-methionine + Cytosine ⇌ S-Adenosyl-L-homocysteine + H+ + 5-Methylcytosine  (cytosol)

7. S-adenosylhomocysteine nucleosidase, EC 3.2.2.9
   S-Adenosyl-L-homocysteine + H2O → Adenine + S-Ribosyl-L-homocysteine  (cytosol)
   Genes: NZ_AAXA02000015_1_590

8. S-ribosylhomocysteine cleavage enzyme, EC 4.4.1.21
   S-Ribosyl-L-homocysteine → 4,5-dihydroxy-2,3-pentanedione + L-Homocysteine  (cytosol)
   Genes: NZ_AAXA02000013_1_279

9. 4,5-dihydroxy-2,3-pentanedione cyclization (spontaneous)
   4,5-dihydroxy-2,3-pentanedione → H2O + 4-hydroxy-5-methyl-3(2H)-furanone  (cytosol)
   Genes: none (spontaneous)

10. Methionine g lyase, EC 4.4.1.11
   H2O + L-Methionine → 2-Oxobutanoate + Ammonium + Methanethiol  (cytosol)
   Genes: NZ_AAXA02000013_1_104

11. Methionine oxidation (spontaneous)
   Hydrogen peroxide + L-Methionine → H2O + L-Methionine Sulfoxide  (cytosol)
   Genes: none (spontaneous)

12. L-methionine-S-oxide reductase, EC 1.8.4.14
   L-Methionine Sulfoxide + Reduced thioredoxin → H2O + L-Methionine + Oxidized thioredoxin  (cytosol)
   Genes: NZ_AAXA02000005_1_20 or NZ_AAXA02000006_1_13 or NZ_AAXA02000015_1_718

13. Methionine oxidation 2 (spontaneous)
   Hydrogen peroxide + L-Methionine → H2O + L-methionine-R-sulfoxide  (cytosol)
   Genes: none (spontaneous)

14. L-methionine-R-sulfoxide reductase, EC 1.8.4.14
   L-methionine-R-sulfoxide + Reduced thioredoxin → H2O + L-Methionine + Oxidized thioredoxin  (cytosol)
   Genes: NZ_AAXA02000005_1_20 or NZ_AAXA02000006_1_13 or NZ_AAXA02000015_1_718

15. Homoserine O-succinyltransferase, EC 2.3.1.46
   L-Homoserine + Succinyl-CoA → CoA + O-Succinyl-L-homoserine  (cytosol)
   Genes: NZ_AAXA02000013_1_298

16. O-succinylhomoserine lyase (L-cysteine), EC 2.5.1.48
   L-Cysteine + O-Succinyl-L-homoserine → L-Cystathionine + H+ + Succinate  (cytosol)
   Genes: NZ_AAXA02000016_1_110

17. Cystathionine b-lyase, EC 4.4.1.8
   L-Cystathionine + H2O → L-Homocysteine + Ammonium + Pyruvate  (cytosol)
   Genes: NZ_AAXA02000014_1_99 or NZ_AAXA02000015_1_271

18. O-succinylhomoserine lyase (H2S), EC 2.5.1.48
   Hydrogen sulfide + O-Succinyl-L-homoserine → H+ + L-Homocysteine + Succinate  (cytosol)
   Genes: NZ_AAXA02000016_1_110

Genes: NZ_AAXA02000015_1_590, NZ_AAXA02000013_1_69, NZ_AAXA02000015_1_715, NZ_AAXA02000016_1_110, NZ_AAXA02000014_1_99, NZ_AAXA02000015_1_271, NZ_AAXA02000013_1_298, NZ_AAXA02000011_1_94, NZ_AAXA02000013_1_104, NZ_AAXA02000003_1_39, NZ_AAXA02000015_1_63, NZ_AAXA02000005_1_20, NZ_AAXA02000006_1_13, NZ_AAXA02000015_1_718, NZ_AAXA02000013_1_279